One subsystem of rBioNetDB (TheMEMOLab/SalmonMicrobialGenomeAtlas_SMGA), a genome-scale metabolic model of an organism or community that the file does not name: 4 reactions.
The model file names no subsystems; reactions are grouped by the subsystem or pathway that their identifiers have in BiGG, VMH, KEGG or MetaCyc, so a group may be only a fragment of its pathway.

reaction | equation | compartment | EC | gene rule | PMID
2IPDPIPT | H+ + ATP C10H12N5O13P3 + Dimethylallyl diphosphate <-> Diphosphate + ipadsn5tp | cytosol | - | - | -
ASAL | O-Acetyl-L-serine + tzeatn <-> H+ + Acetate + lupnt | cytosol | - | - | -
IPDPIPT | H+ + ADP C10H12N5O10P2 + Dimethylallyl diphosphate <-> Diphosphate + ipadsn5dp | cytosol | - | - | -
IPDPT | H+ + AMP C10H12N5O7P + Dimethylallyl diphosphate <-> Diphosphate + ipntnlamp | cytosol | - | - | -

Subsystem: Zeatin biosynthesis